AGORA2 Escherichia coli PA28: Phenylalanine metabolism
Organism: Escherichia coli PA28
25 reactions and 24 genes.

1. 3-hydroxycinnamate hydroxylase, EC 1.14.13.-
   3-hydroxycinnamic acid + H+ + NADH + O2 → 2,3-dihydroxicinnamic acid + H2O + NAD+  (cytosol)
   Genes: ECPA28_RS22755
   MetaNetX MNXR156

2. 3-(3-hydroxy-phenyl)propionate hydroxylase, EC 1.14.13.-
   3-(3-hydroxy-phenyl)propionate + H+ + NADH + O2 → 3-(2,3-Dihydroxyphenyl)propanoate + H2O + NAD+  (cytosol)
   Genes: ECPA28_RS22755
   MetaNetX MNXR162

3. Cinnamate dioxygenase, EC 1.14.12.19, 1.14.12.-
   trans-Cinnamate + H+ + NADH + O2 → cis-3-(3-carboxyethenyl)-3,5-cyclohexadiene-1,2-diol + NAD+  (cytosol)
   Genes: ECPA28_RS09145 or ECPA28_RS09140
   MetaNetX MNXR1169

4. 2,3-dihydroxycinnamate dehydrogenase, EC 1.3.1.87
   cis-3-(3-carboxyethenyl)-3,5-cyclohexadiene-1,2-diol + NAD+ → 2,3-dihydroxicinnamic acid + H+ + NADH  (cytosol)
   Genes: ECPA28_RS09130
   MetaNetX MNXR1546

5. 3-deoxy-D-arabino-heptulosonate 7-phosphate synthetase, EC 4.1.2.15
   D-Erythrose 4-phosphate + H2O + Phosphoenolpyruvate → 2-Dehydro-3-deoxy-D-arabino-heptonate 7-phosphate + phosphate  (cytosol)
   Genes: unknown gene and (ECPA28_RS20870 or ECPA28_RS08865 or ECPA28_RS14330) and unknown gene
   MetaNetX MNXR1486

6. 3-dehydroquinate synthase, EC 4.2.3.4
   2-Dehydro-3-deoxy-D-arabino-heptonate 7-phosphate → 3-Dehydroquinate + phosphate  (cytosol)
   Genes: ECPA28_RS05210
   MetaNetX MNXR1594

7. 3-dehydroquinate dehydratase, irreversible, EC 4.2.1.10
   3-Dehydroquinate → 3-Dehydroshikimate + H2O  (cytosol)
   Genes: ECPA28_RS14395
   MetaNetX MNXR55233

8. shikimate dehydrogenase, EC 1.1.1.25
   3-Dehydroshikimate + H+ + NADPH ⇌ NADP+ + Shikimate  (cytosol)
   Genes: ECPA28_RS05635 or ECPA28_RS14400
   MetaNetX MNXR55917

9. shikimate kinase, EC 2.7.1.71
   ATP + Shikimate → ADP + H+ + Shikimate 5-phosphate  (cytosol)
   Genes: 1005501.3.4187_1.peg
   MetaNetX MNXR4842

10. 3-phosphoshikimate 1-carboxyvinyltransferase, EC 2.5.1.19
   Phosphoenolpyruvate + Shikimate 5-phosphate ⇌ 5-O-(1-Carboxyvinyl)-3-phosphoshikimate + phosphate  (cytosol)
   Genes: 1005501.3.1137_6.peg
   MetaNetX MNXR4464

11. chorismate synthase, EC 4.2.3.5
   5-O-(1-Carboxyvinyl)-3-phosphoshikimate → chorismate + phosphate  (cytosol)
   Genes: 1005501.3.3081.peg
   MetaNetX MNXR1160

12. chorismate mutase, EC 5.4.99.5
   chorismate → Prephenate  (cytosol)
   Genes: 1005501.3.3400_10_13.peg or 1005501.3.3401_10_23.peg
   MetaNetX MNXR1159

13. L-arogenate:2-oxoglutarate aminotransferase, EC 2.6.1.57
   L-Arogenate + Oxaloacetate ⇌ L-aspartate + Prephenate  (cytosol)
   Genes: 1005501.3.1157_16_21.peg or 1005501.3.1157_16_21.peg or 1005501.3.2681_20.peg or 1005501.3.5010_16.peg
   MetaNetX MNXR8691

14. prephenate dehydratase, EC 4.2.1.51
   H+ + Prephenate → CO2 + H2O + keto-phenylpyruvate  (cytosol)
   Genes: 1005501.3.3400_10_13.peg
   MetaNetX MNXR4404

15. Phenylalanine Transaminase, EC 2.6.1.1, 2.6.1.42, 2.6.1.5, 2.6.1.57, 2.6.1.58, 2.6.1.9
   2-Oxoglutarate + L-phenylalanine ⇌ L-glutamate + keto-phenylpyruvate  (cytosol)
   Genes: 1005501.3.1157_16_21.peg or 1005501.3.1157_16_21.peg or 1005501.3.2681_20.peg or 1005501.3.5010_16.peg
   Rhea 25155; KEGG R00694; MetaNetX MNXR102631

16. 2-hydroxy-6-ketonona-2,4-dienedioic acid hydrolase, EC 3.7.1.-
   H2O + 2-Hydroxy-6-oxonona-2,4-diene-1,9-dioate → H+ + 2-Oxopent-4-enoate + Succinate  (cytosol)
   Genes: ECPA28_RS22745
   MetaNetX MNXR71753

17. 2-oxopent-4-enoate hydratase, EC 4.2.1.80
   H2O + 2-Oxopent-4-enoate → 4-Hydroxy-2-oxopentanoate  (cytosol)
   Genes: ECPA28_RS22740
   MetaNetX MNXR69594

18. 4-hydroxy-2-oxopentanoate aldolase, EC 4.1.3.39
   4-Hydroxy-2-oxopentanoate → Acetaldehyde + Pyruvate  (cytosol)
   Genes: ECPA28_RS22730
   MetaNetX MNXR2997

19. 2-hydroxy-6-ketononotrienedioate hydrolase, EC 3.7.1.14
   H2O + 2-hydroxy-6-ketononatrienedioate → Fumarate + H+ + 2-Oxopent-4-enoate  (cytosol)
   Genes: ECPA28_RS22745
   MetaNetX MNXR79300

20. Melilotate 3-monooxygenase, EC 1.14.13.4
   H+ + Melilotate + NADH + O2 → 3-(2,3-Dihydroxyphenyl)propanoate + H2O + NAD+  (cytosol)
   Genes: ECPA28_RS22755
   MetaNetX MNXR7422

21. Phenylacetate Coenzyme A Ligase, EC 6.2.1.30
   ATP + CoA + phenylacetate → AMP + phenylacetyl-CoA(4-) + Diphosphate  (cytosol)
   Rhea 20959; KEGG R02539; MetaNetX MNXR102315

22. predicted multicomponent oxygenase/reductase subunit for phenylacetic acid degradation, EC 1.14.13.149
   H2O + O2 + phenylacetyl-CoA(4-) → cis-dihydrodiol derivative of phenylacetyl-CoA  (cytosol)

23. Beta-ketoadipyl-CoA thiolase, EC 2.3.1.16
   CoA + cis-dihydrodiol derivative of phenylacetyl-CoA + H2O → Acetyl-CoA + 3-hydroxyadipyl-CoA  (cytosol)

24. Phenylpropanoate Dioxygenase, EC 1.14.12.19
   H+ + NADH + O2 + Phenylpropanoate → cis-3-(3-carboxyethyl)-3,5-cyclohexadiene-1,2-diol + NAD+  (cytosol)
   Genes: ECPA28_RS09145 or ECPA28_RS09140 or (ECPA28_RS09135 and ECPA28_RS09125)
   MetaNetX MNXR4410

25. 2,3-dihydroxyphenylpropionate dehydrogenase, EC 1.3.1.87
   cis-3-(3-carboxyethyl)-3,5-cyclohexadiene-1,2-diol + NAD+ → 3-(2,3-Dihydroxyphenyl)propanoate + H+ + NADH  (cytosol)
   Genes: ECPA28_RS09130
   MetaNetX MNXR1582

Genes: ECPA28_RS22755, 1005501.3.3400_10_13.peg, 1005501.3.3401_10_23.peg, 1005501.3.3081.peg, ECPA28_RS09145, ECPA28_RS09140, ECPA28_RS20870, ECPA28_RS08865, ECPA28_RS14330, ECPA28_RS09130, ECPA28_RS05210, ECPA28_RS14395, ECPA28_RS22745, ECPA28_RS22730, 1005501.3.1157_16_21.peg, 1005501.3.2681_20.peg, 1005501.3.5010_16.peg, ECPA28_RS22740, ECPA28_RS09135, ECPA28_RS09125, 1005501.3.1137_6.peg, ECPA28_RS05635, ECPA28_RS14400, 1005501.3.4187_1.peg